Phosphatidylethanolamine Biosynthesis PE(22:2(13Z,16Z)/14:1(9Z)) (SMP0150767, PW152436)

Organism: Bos taurus
Category: Metabolite Pathway / Metabolic
Propagated by homology from SMP0015694

Description:
Phosphatidylethanolamines (PE) are a class of phospholipids that incorporate a phosphoric acid headgroup into a diacylglycerol backbone. They are the second most abundant phospholipid in eukaryotic cell membranes, and contrary to phosphatidylcholine, it is concentrated with phosphatidylserine in the cell membrane's inner leaflet. In Homo sapiens, there exist two phosphatidylethanolamine biosynthesis pathways. In the visualization, all enzymes that are dark green in colour are membrane-localized. The first pathway synthesizes phosphatidylethanolamine from ethanolamine via the Kennedy pathway. First, the cytosol-localized enzyme choline/ethanolamine kinase catalyzes the conversion of choline into phosphocholine. Second, choline-phosphate cytidylyltransferase, localized to the endoplasmic reticulum membrane, catalyzes the conversion of phosphocholine to CDP-choline. Last, choline/ethanolaminephosphotransferase catalyzes phosphatidylcholine biosynthesis from CDP-choline. It requires either magnesium or manganese ions as cofactors. Phosphatidylethanolamine is also synthesized from phosphatidylserine at the mitochondrial inner membrane by phosphatidylserine decarboxylase. Phosphatidylserine, itself, is synthesized using a base-exchange reaction with phosphatidylcholine. This reaction is catalyzed by phosphatidylserine synthase which is located in the endoplasmic reticulum membrane.

Reactions among these elements:
1. Ethanolamine + Adenosine triphosphate => O-Phosphoethanolamine + Adenosine diphosphate + Hydrogen Ion; catalysed by Choline/ethanolamine kinase
2. Cytidine triphosphate + O-Phosphoethanolamine => Pyrophosphate + CDP-ethanolamine; catalysed by Ethanolamine-phosphate cytidylyltransferase (PCYT2)
3. CDP-ethanolamine + DG(22:2(13Z,16Z)/14:1(9Z)/0:0) => Cytidine monophosphate + PE(22:2(13Z,16Z)/14:1(9Z)); catalysed by Choline/ethanolaminephosphotransferase
4. PC(22:2(13Z,16Z)/14:1(9Z)) + L-Serine => Choline + PS(22:2(13Z,16Z)/14:1(9Z)); catalysed by Phosphatidylserine synthase
5. PS(22:2(13Z,16Z)/14:1(9Z)) => PE(22:2(13Z,16Z)/14:1(9Z)) + Carbon dioxide; catalysed by Phosphatidylserine decarboxylase

Proteins:
Ethanolamine-phosphate cytidylyltransferase (PCYT2, Q5EA75)

Metabolites:
Adenosine diphosphate; Adenosine triphosphate; Carbon dioxide; CDP-ethanolamine; Choline; Cytidine monophosphate; Cytidine triphosphate; DG(22:2(13Z,16Z)/14:1(9Z)/0:0); Ethanolamine; Hydrogen Ion; L-Serine; O-Phosphoethanolamine; PC(22:2(13Z,16Z)/14:1(9Z)); PE(22:2(13Z,16Z)/14:1(9Z)); Phosphatidylcholine; PS(22:2(13Z,16Z)/14:1(9Z)); Pyrophosphate

References:
PMID 19393038, PMID 16305752, PMID 6859873